KBase model GCF_000233715.2: One carbon pool by folate
Organism: Desulfoscipio gibsoniae DSM 7213
8 reactions and 6 genes.
The model file names no subsystems; reactions are grouped by the subsystem or pathway that their identifiers have in BiGG, VMH, KEGG or MetaCyc, so a group may be only a fragment of its pathway.

1. 5-methyltetrahydrofolate:NADP+ oxidoreductase, EC 1.5.1.20
   NADP + 5-Methyltetrahydrofolate <-> NADPH + H+ + 5-10-Methylenetetrahydrofolate  (cytosol)
   Genes: DESGI_RS09670 and DESGI_RS09690

2. 5,10-methylenetetrahydrofolate:NADP+ oxidoreductase, EC 1.5.1.5
   NADP + 5-10-Methylenetetrahydrofolate <-> NADPH + 5-10-Methenyltetrahydrofolate  (cytosol)
   Genes: DESGI_RS12440

3. 5,10-Methenyltetrahydrofolate 5-hydrolase(decyclizing), EC 3.5.4.9
   H2O + 5-10-Methenyltetrahydrofolate <-> H+ + 10-Formyltetrahydrofolate  (cytosol)
   Genes: DESGI_RS00785 or DESGI_RS12440

4. Formate:tetrahydrofolate ligase (ADP-forming), EC 6.3.4.3
   ATP + Formate + Tetrahydrofolate <-> ADP + Phosphate + 10-Formyltetrahydrofolate  (cytosol)
   Genes: DESGI_RS00785

5. 5-Formiminotetrahydrofolate ammonia-lyase (cyclizing), EC 4.3.1.4
   NH3 + 5-10-Methenyltetrahydrofolate -> 2 H+ + 5-Formiminotetrahydrofolate  (cytosol)
   Genes: DESGI_RS12435

6. 5-methyltetrahydrofolate:NAD+ oxidoreductase, EC 1.5.1.20
   NAD + 5-Methyltetrahydrofolate <-> NADH + H+ + 5-10-Methylenetetrahydrofolate  (cytosol)
   Genes: DESGI_RS09670 and DESGI_RS09690

7. 5-Formyltetrahydrofolate cyclo-ligase (ADP-forming), EC 6.3.3.2
   ATP + 5-Formyltetrahydrofolate -> ADP + Phosphate + 5-10-Methenyltetrahydrofolate  (cytosol)
   Genes: DESGI_RS10200

8. 5,6,7,8-Tetrahydrofolate:NADP+ oxidoreductase, EC 1.5.1.3
   NADPH + H+ + Dihydrofolate -> NADP + Tetrahydrofolate  (cytosol)